# Taurine and hypotaurine metabolism - Arthrobacter sp. NyZ413
KEGG pathway artn00430
Organism: Arthrobacter sp. NyZ413 (Prokaryotes > Bacteria > Actinomycetota > Arthrobacter)
Genes are placed on KEGG's reference pathway by orthology. The organism may not use every step.
Class: Metabolism > Metabolism of other amino acids

## Reactions
Acetyl phosphate <=> Acetate. ATP + Acetate <=> ADP + Acetyl phosphate (R00315, EC 2.7.2.1). Catalysed by acetate kinase: ABCW42_09095.
L-Cysteate => Taurine. L-Cysteate <=> Taurine + CO2 (R01682, EC 4.1.1.15). Catalysed by glutamate decarboxylase: ABCW42_10225.
2-Oxoglutarate + Taurine => L-Glutamate + Sulfoacetaldehyde. Taurine + 2-Oxoglutarate <=> Sulfoacetaldehyde + L-Glutamate (R01684, EC 2.6.1.55). Catalysed by taurine---2-oxoglutarate transaminase: ABCW42_21730.
L-Glutamate => 2-Oxoglutarate. L-Glutamate + NAD+ + H2O <=> 2-Oxoglutarate + Ammonia + NADH + H+ (R00243, EC 1.4.1.2). Catalysed by glutamate dehydrogenase: ABCW42_01265, ABCW42_09855, ABCW42_14100.
L-Alanine <=> Pyruvate. L-Alanine + NAD+ + H2O <=> Pyruvate + Ammonia + NADH + H+ (R00396, EC 1.4.1.1). Catalysed by alanine dehydrogenase: ald (ABCW42_19410).
3-Sulfino-L-alanine => Hypotaurine. 3-Sulfino-L-alanine <=> Hypotaurine + CO2 (R02466, EC 4.1.1.15). Catalysed by glutamate decarboxylase: ABCW42_10225.
